One subsystem of Path2Models BMID000000142698, a genome-scale metabolic model of Corynebacterium ulcerans 809: 2 reactions and 2 genes.
The model assigns no subsystems; reactions are grouped by the KEGG pathway of their KEGG reaction, so a group may be only a fragment of its pathway. Arrows are two-way because the pipeline did not curate directions.

1. (S)-3-Hydroxybutanoyl-CoA hydro-lyase, EC 4.2.1.-, 4.2.1.116, 4.2.1.17, 4.2.1.55
   H2O + crotonoyl-CoA(4-) ⇌ (S)-3-hydroxybutanoyl-CoA(4-)  (intracellular)
   Genes: CULC809_RS03355 [CULC809_00654]
   KEGG R03026

2. Glutaryl-CoA:dihydrolipoamide S-succinyltransferase, EC 2.3.1.61
   dihydrolipoylprotein + glutaryl-CoA(5-) ⇌ CoA + [Dihydrolipoyllysine-residue succinyltransferase] S-glutaryldihydrolipoyllysine  (intracellular)
   Genes: sucB [CULC809_01538]
   KEGG R02571

Genes: CULC809_RS03355, sucB

Subsystem: Lysine degradation